Cardiolipin Biosynthesis CL(12:0/17:0/i-20:0/23:0) (PW192753)

Organism: Homo sapiens
Category: Metabolic

Description:
Cardiolipin (CL) is an important component of the inner mitochondrial membrane where it constitutes about 20% of the total lipid composition. It is essential for the optimal function of numerous enzymes that are involved in mitochondrial energy metabolism (Wikipedia). Cardiolipin biosynthesis occurs mainly in the mitochondria, but there also exists an alternative synthesis route for CDP-diacylglycerol that takes place in the endoplasmic reticulum. This second route may supplement this pathway. All membrane-localized enzymes are coloured dark green in the image. First, dihydroxyacetone phosphate (or glycerone phosphate) from glycolysis is used by the cytosolic enzyme glycerol-3-phosphate dehydrogenase [NAD(+)] to synthesize sn-glycerol 3-phosphate. Second, the mitochondrial outer membrane enzyme glycerol-3-phosphate acyltransferase esterifies an acyl-group to the sn-1 position of sn-glycerol 3-phosphate to form 1-acyl-sn-glycerol 3-phosphate (lysophosphatidic acid or LPA). Third, the enzyme 1-acyl-sn-glycerol-3-phosphate acyltransferase converts LPA into phosphatidic acid (PA or 1,2-diacyl-sn-glycerol 3-phosphate) by esterifying an acyl-group to the sn-2 position of the glycerol backbone. PA is then transferred to the inner mitochondrial membrane to continue cardiolipin synthesis. Fourth, magnesium-dependent phosphatidate cytidylyltransferase catalyzes the conversion of PA into CDP-diacylglycerol. Fifth, CDP-diacylglycerol--glycerol-3-phosphate 3-phosphatidyltransferase synthesizes phosphatidylglycerophosphate (PGP). Sixth, phosphatidylglycerophosphatase and protein-tyrosine phosphatase dephosphorylates PGP to form phosphatidylglycerol (PG). Last, cardiolipin synthase catalyzes the synthesis of cardiolipin by transferring a phosphatidyl group from a second CDP-diacylglycerol to PG. It requires a divalent metal cation cofactor.

References:
PMID 16678169, PMID 21173190, PMID 22409430, PMID 18238778, PMID 16460752